AGORA2 Escherichia coli DEC14D: Beta-alanine metabolism
Organism: Escherichia coli DEC14D
9 reactions and 17 genes.

1. 2,3-diaminopropanoate ammonia-lyase (23DAPAL)
   2,3-diaminopropionate + H2O ⇌ 2 Ammonium + Pyruvate  (cytosol)
   Genes: WP_064717529.1

2. N-(D-1-carboxyethyl)-beta-alanine:NAD+ oxidoreductase(beta-alanine-forming) (CEBALAOR)
   beta-Alanopine + H2O + NAD+ ⇌ beta-alanine + H+ + NADH + Pyruvate  (cytosol)
   Genes: BE27_RS00180 or WP_000624375.1

3. beta-Alanyl-N(pai)-methyl-L-histidine hydrolase (BAMHH)
   Anserine + H2O ⇌ 3-Methylhistidine + beta-alanine  (cytosol)
   Genes: WP_000444561.1

4. N-Acetyl-beta-alanine amidohydrolase (NABALAAH)
   H2O + N-Acetyl-beta-alanine ⇌ Acetate + beta-alanine  (cytosol)
   Genes: WP_000271170.1 or WP_001324786.1 or BE27_RS20490

5. Aminobutyraldehyde Dehydrogenase (ABUTD), EC 1.2.1.-, 1.2.1.19, 1.2.1.3
   4-Aminobutanal + H2O + NAD+ → 4-Aminobutanoate + 2 H+ + NADH  (cytosol)
   Genes: (WP_001075683.1 or WP_000153502.1 or WP_000183978.1) or BE27_RS15910 or (WP_000799956.1 or BE27_RS05675 or WP_001289162.1)
   Rhea 19108; KEGG R02549; MetaNetX MNXR95191

6. 4-Aminobutyraldehyde:nad[c]+ oxidoreductase (ABUTR), EC 1.2.1.3
   4-Aminobutanal + H2O + NADP+ ⇌ 4-Aminobutanoate + 2 H+ + NADPH  (cytosol)
   Genes: WP_000153502.1 or WP_000183978.1 or WP_001075683.1
   MetaNetX MNXR14923

7. Aspartate 1-Decarboxylase (ASP1DC), EC 4.1.1.11, 4.1.1.15
   L-aspartate + H+ → beta-alanine + CO2  (cytosol)
   Genes: 868204.3.149.peg
   Rhea 19500; KEGG R00489; MetaNetX MNXR96077

8. beta-Alanyl-CoA cmmonia-lyase (BACOAAL)
   beta-Alanyl-CoA ⇌ H+ + Ammonium + acryloyl-CoA(4-)  (cytosol)
   Genes: BE27_RS02710 or WP_001230082.1

9. Beta-Aminopropion Aldehyde:NAD+ Oxidoreductase (BAMPPALDOX)
   beta-Aminopropion aldehyde + H2O + NAD+ → beta-alanine + 2 H+ + NADH  (cytosol)
   Genes: WP_000183978.1 or WP_000153502.1 or WP_001075683.1
   MetaNetX MNXR95891